One subsystem of 515621.3 (emmamglass/PATHGENN), a genome-scale metabolic model of Clostridium botulinum Ba4 str. 657: 71 reactions and 69 genes.
The model file names no subsystems; reactions are grouped by the subsystem or pathway that their identifiers have in BiGG, VMH, KEGG or MetaCyc, so a group may be only a fragment of its pathway.
Identifiers like tco:Theco_3574 are KEGG genes, often of other species, which seem to stand in for this genome's matching genes.

1. 5'-Nucleotidase (Dcmp), EC 3.1.3.-, 3.1.3.5
   dCMP + H2O => Deoxycytidine + Phosphate  (cytosol)
   Genes: tco:Theco_3574 or pib:BBD41_29180 or cbi:CLJ_B0281 or bpus:UP12_04735

2. Deoxycytidine aminohydrolase, EC 3.5.4.14, 3.5.4.5
   H2O + H+ + Deoxycytidine <=> NH3 + Deoxyuridine  (cytosol)
   Genes: cbi:CLJ_B3660 or cbi:CLJ_B0303 or cbo:CBO2947

3. ATP:deoxyuridine 5'-phosphotransferase, EC 2.7.1.21
   ATP + Deoxyuridine <=> ADP + H+ + dUMP  (cytosol)
   Genes: cby:CLM_0179

4. 5'-Nucleotidase (Dump), EC 3.1.3.5
   dUMP + H2O => Deoxyuridine + Phosphate  (cytosol)
   Genes: tco:Theco_3574 or pib:BBD41_29180 or cbi:CLJ_B0281 or bpus:UP12_04735

5. deoxyuridine:orthophosphate 2-deoxy-D-ribosyltransferase, EC 2.4.2.1, 2.4.2.23, 2.4.2.3
   Phosphate + Deoxyuridine <=> Uracil + deoxyribose-1-phosphate  (cytosol)
   Genes: cbi:CLJ_B2037 or cbi:CLJ_B2036

6. 5,6-Dihydrouracil:NAD+ oxidoreductase, EC 1.3.1.1
   Hydrouracil + NAD <=> Uracil + NADH + H+  (cytosol)
   Genes: cbi:CLJ_B3047 or cbi:CLJ_B3046

7. UMP diphosphorylase, EC 2.4.2.9
   Uracil + PRPP => PPi + H+ + UMP  (cytosol)
   Genes: cbo:CBO1478 or cbo:CBO0145 or cbi:CLJ_B3048

8. Rxnqt-4150, EC 3.1.3.5
   UMP + H2O => Uridine + Phosphate  (cytosol)
   Genes: tco:Theco_3574 or pib:BBD41_29180 or cbi:CLJ_B0281 or bpus:UP12_04735

9. Cytidine Deaminase, EC 3.5.4.5
   H2O + H+ + Cytidine <=> NH3 + Uridine  (cytosol)
   Genes: cbi:CLJ_B3660 or cbi:CLJ_B0303 or cbo:CBO2947

10. ITP:uridine 5'-phosphotransferase, EC 2.7.1.48
   ITP + Uridine <=> IDP + H+ + UMP  (cytosol)
   Genes: cbi:CLJ_B0243 or cbi:CLJ_B2784

11. ITP:cytidine 5'-phosphotransferase, EC 2.7.1.48
   ITP + Cytidine <=> CMP + H+ + IDP  (cytosol)
   Genes: cbi:CLJ_B0243 or cbi:CLJ_B2784

12. dUTP:uridine 5'-phosphotransferase, EC 2.7.1.48
   Uridine + dUTP <=> H+ + UMP + dUDP  (cytosol)
   Genes: cbi:CLJ_B0243 or cbi:CLJ_B2784

13. dGTP:uridine 5'-phosphotransferase, EC 2.7.1.48
   dGTP + Uridine <=> H+ + UMP + dGDP  (cytosol)
   Genes: cbi:CLJ_B0243 or cbi:CLJ_B2784

14. GTP:uridine 5'-phosphotransferase, EC 2.7.1.48
   GTP + Uridine <=> GDP + H+ + UMP  (cytosol)
   Genes: cbi:CLJ_B0243 or cbi:CLJ_B2784

15. UTP:uridine 5'-phosphotransferase, EC 2.7.1.48
   UTP + Uridine <=> UDP + H+ + UMP  (cytosol)
   Genes: cbi:CLJ_B0243 or cbi:CLJ_B2784

16. dCTP:uridine 5'-phosphotransferase, EC 2.7.1.48
   Uridine + dCTP <=> H+ + UMP + dCDP  (cytosol)
   Genes: cbi:CLJ_B0243 or cbi:CLJ_B2784

17. dTTP:uridine 5'-phosphotransferase, EC 2.7.1.48
   Uridine + TTP <=> H+ + UMP + dTDP  (cytosol)
   Genes: cbi:CLJ_B0243 or cbi:CLJ_B2784

18. ATP:uridine 5'-phosphotransferase, EC 2.7.1.48
   ATP + Uridine <=> ADP + H+ + UMP  (cytosol)
   Genes: cbi:CLJ_B0243 or cbi:CLJ_B2784

19. dATP:uridine 5'-phosphotransferase, EC 2.7.1.48
   dATP + Uridine <=> H+ + UMP + dADP  (cytosol)
   Genes: cbi:CLJ_B0243 or cbi:CLJ_B2784

20. Ump Kinase, EC 2.7.4.14, 2.7.4.22, 2.7.4.4
   ATP + H+ + UMP <=> ADP + UDP  (cytosol)
   Genes: cbo:CBO2433 or cbi:CLJ_B1986

21. dATP:cytidine 5'-phosphotransferase, EC 2.7.1.48
   dATP + Cytidine <=> CMP + H+ + dADP  (cytosol)
   Genes: cbi:CLJ_B0243 or cbi:CLJ_B2784

22. Thymidylate Kinase, EC 2.7.4.12, 2.7.4.13, 2.7.4.9
   ATP + H+ + dTMP <=> dTDP + ADP  (cytosol)
   Genes: cbi:CLJ_B0088

23. dTTP:cytidine 5'-phosphotransferase, EC 2.7.1.48
   TTP + Cytidine <=> CMP + H+ + dTDP  (cytosol)
   Genes: cbi:CLJ_B0243 or cbi:CLJ_B2784

24. 2'-Deoxycytidine diphosphate:oxidized-thioredoxin 2'-oxidoreductase, EC 1.17.4.1
   CDP + trdrd <=> dCDP + H2O + trdox  (cytosol)
   Genes: cbi:CLJ_B3041 or cbi:CLJ_B3042

25. dCTP:cytidine 5'-phosphotransferase, EC 2.7.1.48
   dCTP + Cytidine <=> CMP + H+ + dCDP  (cytosol)
   Genes: cbi:CLJ_B0243 or cbi:CLJ_B2784

26. Cytidylate Kinase, EC 2.7.4.14, 2.7.4.25
   ATP + H+ + dCMP <=> ADP + dCDP  (cytosol)
   Genes: cbi:CLJ_B1986

27. Thioredoxin Reductase (Nadph), EC 1.6.4.5, 1.8.1.9
   trdox + NADPH + H+ <=> trdrd + NADP  (cytosol)
   Genes: chy:CHY_0560 or bprs:CK3_07190 or psim:KR76_26690 or cbi:CLJ_B3741 or asoc:CB4_03538 or cbi:CLJ_B1297 or csm:CSUB8521_1088 or cbi:CLJ_B1302

28. 2'-Deoxyuridine 5'-diphosphate:oxidized-thioredoxin, EC 1.17.4.1
   UDP + trdrd <=> dUDP + H2O + trdox  (cytosol)
   Genes: cbi:CLJ_B3041 or cbi:CLJ_B3042

29. ATP:dUMP phosphotransferase, EC 2.7.4.4, 2.7.4.9
   ATP + H+ + dUMP <=> ADP + dUDP  (cytosol)
   Genes: cbi:CLJ_B0088

30. dUTP:cytidine 5'-phosphotransferase, EC 2.7.1.48
   dUTP + Cytidine <=> CMP + H+ + dUDP  (cytosol)
   Genes: cbi:CLJ_B0243 or cbi:CLJ_B2784

31. 2'-Deoxyuridine 5'-Triphosphate:Oxydized-Thioredoxin 2'-Oxidoreductase, EC 1.17.4.2
   CTP + trdrd <=> H2O + dCTP + trdox  (cytosol)
   Genes: aoe:Clos_0452

32. Dctp Deaminase, EC 3.5.4.13
   H2O + H+ + dCTP <=> NH3 + dUTP  (cytosol)
   Genes: luo:HHL09_10745

33. Dutp Pyrophosphatase, EC 3.6.1.19, 3.6.1.23
   dUTP + H2O => PPi + 2 H+ + dUMP  (cytosol)
   Genes: cbi:CLJ_B3542 or capn:CBG49_13380 or ntr:B0W44_04475 or cbi:CLJ_B1276

34. Dcmp Aminohydrolase, EC 3.5.4.12
   H2O + H+ + dCMP <=> NH3 + dUMP  (cytosol)
   Genes: cbi:CLJ_B0185

35. 5,10-Methylenetetrahydrofolate,Nadph:Dump C-Methyltransferase, EC 2.1.1.148
   5-10-Methylenetetrahydrofolate + dUMP + FADH2 <=> FAD + Tetrahydrofolate + dTMP  (cytosol)
   Genes: cbi:CLJ_B3811

36. 5'-nucleotidase (dTMP), EC 3.1.3.35, 3.1.3.5
   dTMP + H2O => Thymidine + Phosphate  (cytosol)
   Genes: tco:Theco_3574 or pib:BBD41_29180 or cbi:CLJ_B0281 or bpus:UP12_04735

37. ATP:thymidine 5'-phosphotransferase, EC 2.7.1.21
   Thymidine + ATP <=> dTMP + ADP + H+  (cytosol)
   Genes: cby:CLM_0179

38. Thymidine:Phosphate Deoxy-Alpha-D-Ribosyltransferase, EC 2.4.2.2, 2.4.2.4
   Phosphate + Thymidine <=> deoxyribose-1-phosphate + Thymine  (cytosol)
   Genes: cbi:CLJ_B3453 or cbi:CLJ_B2036

39. 5,6-Dihydrothymine:NAD+ oxidoreductase, EC 1.3.1.1
   Dihydrothymine + NAD <=> Thymine + NADH + H+  (cytosol)
   Genes: cbi:CLJ_B3047 or cbi:CLJ_B3046

40. 5-Methylcytosine aminohydrolase, EC 3.5.4.1
   5-Methylcytosine + H2O + H+ <=> Thymine + NH3  (cytosol)
   Genes: loki:Lokiarch_40350 or nma:NMA1129 or cbi:CLJ_B2277

41. 5,10-Methylenetetrahydrofolate:dUMP C-methyltransferase, EC 2.1.1.45
   5-10-Methylenetetrahydrofolate + dUMP => dTMP + Dihydrofolate  (cytosol)
   Genes: cbi:CLJ_B0817

42. 2'-Deoxyuridine 5'-Triphosphate:Oxydized-Thioredoxin 2'-Oxidoreductase, EC 1.17.4.2
   UTP + trdrd <=> H2O + dUTP + trdox  (cytosol)
   Genes: aoe:Clos_0452

43. dGTP:cytidine 5'-phosphotransferase, EC 2.7.1.48
   dGTP + Cytidine <=> CMP + H+ + dGDP  (cytosol)
   Genes: cbi:CLJ_B0243 or cbi:CLJ_B2784

44. Uridine:Phosphate Alpha-D-Ribosyltransferase, EC 2.4.2.2, 2.4.2.3
   Phosphate + Uridine <=> Uracil + Ribose 1-phosphate  (cytosol)
   Genes: cbi:CLJ_B3453 or cbi:CLJ_B2036

45. Uracil,Fmnh2:Oxygen Oxidoreductase (Uracil Hydroxylating, Ring-Opening), EC 1.14.99.46
   O2 + Uracil + FMNH2 => (2Z)-3-(carbamoylamino)prop-2-eneperoxoic acid + FMN  (cytosol)
   Genes: alw:FOB21_00670 or pmk:MDS_4192

46. (Z)-3-ureidoacrylate-peracid amidohydrolase, EC 3.5.1.-, 3.5.1.110
   H2O + (2Z)-3-(carbamoylamino)prop-2-eneperoxoic acid <=> (2Z)-3-aminoprop-2-eneperoxoic acid + H+ + Carbamate  (cytosol)
   Genes: pud:G9Q38_00435

47. 5-ribosyluracil 5-phosphate synthetase, EC 3.2.-.-, 4.2.1.70
   Uracil + ribose-5-phosphate <=> H2O + Pseudouridine 5'-phosphate  (cytosol)
   Genes: cbi:CLJ_B1210

48. ATP:pseudouridine 5'-phosphotransferase, EC 2.7.1.83
   Pseudouridine + ATP <=> Pseudouridine 5'-phosphate + ADP + H+  (cytosol)
   Genes: cbi:CLJ_B1209 or cby:CLM_1929

49. Cytidine:orthophosphate alpha-D-ribosyltransferase, EC 2.4.2.2
   Cytosine + Ribose 1-phosphate => Phosphate + Cytidine  (cytosol)
   Genes: cbi:CLJ_B3453 or cbi:CLJ_B2036

50. UTP:cytidine 5'-phosphotransferase, EC 2.7.1.48
   UTP + Cytidine <=> UDP + CMP + H+  (cytosol)
   Genes: cbi:CLJ_B0243 or cbi:CLJ_B2784

51. ATP:cytidine 5'-phosphotransferase, EC 2.7.1.-, 2.7.1.213, 2.7.1.48
   ATP + Cytidine <=> ADP + CMP + H+  (cytosol)
   Genes: cbi:CLJ_B0243 or cbi:CLJ_B2784

52. GTP:cytidine 5'-phosphotransferase, EC 2.7.1.-, 2.7.1.48
   GTP + Cytidine <=> GDP + CMP + H+  (cytosol)
   Genes: cbi:CLJ_B0243 or cbi:CLJ_B2784

53. Cytidine-5'-Monophosphate Phosphohydrolase, EC 3.1.3.5, 3.1.3.91
   CMP + H2O => Cytidine + Phosphate  (cytosol)
   Genes: tco:Theco_3574 or pib:BBD41_29180 or cbi:CLJ_B0281 or bpus:UP12_04735

54. Cytidine-5'-Monophosphate Phosphoribohydrolase, EC 3.2.2.10
   H2O + CMP <=> Cytosine + alpha-D-Ribose 5-phosphate  (cytosol)
   Genes: yin:CH53_2710

55. Cytosine aminohydrolase, EC 3.5.4.1
   H2O + H+ + Cytosine => NH3 + Uracil  (cytosol)
   Genes: loki:Lokiarch_40350 or nma:NMA1129 or cbi:CLJ_B2277

56. OPRT, EC 2.4.2.10
   Orotidylic acid + PPi + H+ <=> Orotate + PRPP  (cytosol)
   Genes: cbo:CBO3235

57. (S)-Dihydroorotate:Nad+ Oxidoreductase, EC 1.3.1.14, 1.3.3.2
   NAD + S-Dihydroorotate <=> NADH + H+ + Orotate  (cytosol)
   Genes: cbi:CLJ_B3509 or tsu:Tresu_2513 or cbi:CLJ_0029 or abut:Ami103574_10045

58. CARBPSYN-RXN, EC 6.3.5.5
   H2O + 2 ATP + L-Glutamine + H2CO3 => 2 ADP + Phosphate + L-Glutamate + 2 H+ + Carbamoylphosphate  (cytosol)
   Genes: cbi:CLJ_B2950 or cby:CLM_2001 or haxi:HAALTHF_04080n

59. ASPCARBTRANS-RXN, EC 2.1.3.2
   L-Aspartate + Carbamoylphosphate => Phosphate + H+ + N-Carbamoyl-L-aspartate  (cytosol)
   Genes: smag:AN936_04810 or cbo:CBO3240 or cbi:CLJ_B3514

60. Dihydroorotase, EC 3.5.2.3
   N-Carbamoyl-L-aspartate + H+ <=> S-Dihydroorotate + H2O  (cytosol)
   Genes: cbi:CLJ_B3512 or lgo:JCM16774_1162

61. Ureidoacrylate Amidohydrolase, EC 3.5.1.110
   (2Z)-3-(carbamoylamino)prop-2-enoate + H2O => (2Z)-3-aminoprop-2-enoate + H+ + Carbamate  (cytosol)
   Genes: pud:G9Q38_00435

62. Dihydropyrimidinase, EC 3.5.2.2
   H2O + Hydrouracil <=> H+ + 3-Ureidopropanoate  (cytosol)
   Genes: cbi:CLJ_B3140

63. Beta-ureidopropionase, EC 3.5.1.6
   3-Ureidopropanoate + H2O + 2 H+ => beta-Alanine + CO2 + NH3  (cytosol)
   Genes: rge:RGE_10000

64. 5,6-Dihydrothymine amidohydrolase, EC 3.5.2.2
   H2O + Dihydrothymine <=> 3-Ureidoisobutyrate + H+  (cytosol)
   Genes: cbi:CLJ_B3140

65. 3-Ureidoisobutyrate amidohydrolase, EC 3.5.1.6
   3-Ureidoisobutyrate + H2O + 2 H+ => L-3-Amino-isobutyrate + CO2 + NH3  (cytosol)
   Genes: rge:RGE_10000

66. 3-Hydroxypropionate:Nadp+ Oxidoreductase, EC 1.1.1.-, 1.1.1.298
   Hydracrylic acid + NADP <=> 3-Oxopropanoate + NADPH + H+  (cytosol)
   Genes: mgy:MGMSRv2__3271

67. ODCase, EC 4.1.1.23
   H+ + Orotidylic acid => CO2 + UMP  (cytosol)
   Genes: cbo:CBO3238

68. Cytidylate Kinase, EC 2.7.4.14, 2.7.4.25
   ATP + CMP + H+ <=> ADP + CDP  (cytosol)
   Genes: cbi:CLJ_B1986

69. CTP synthase, EC 6.3.4.2
   H2O + ATP + L-Glutamine + UTP => CTP + ADP + Phosphate + L-Glutamate + 2 H+  (cytosol)
   Genes: cbi:CLJ_B0170 or hhm:BN341_18130

70. CTP aminohydrolase, EC 3.5.4.13
   H2O + CTP + H+ <=> NH3 + UTP  (cytosol)
   Genes: luo:HHL09_10745

71. Utp:Ammonia Ligase (Adp-Forming), EC 6.3.4.2
   ATP + NH3 + UTP => ADP + Phosphate + CTP + 2 H+  (cytosol)
   Genes: cbi:CLJ_B0170 or hhm:BN341_18130

Genes: tco:Theco_3574, pib:BBD41_29180, cbi:CLJ_B0281, bpus:UP12_04735, chy:CHY_0560, bprs:CK3_07190, psim:KR76_26690, cbi:CLJ_B3741, asoc:CB4_03538, cbi:CLJ_B1297, csm:CSUB8521_1088, cbi:CLJ_B1302, cbi:CLJ_B3041, cbi:CLJ_B3042, cbi:CLJ_B3047, cbi:CLJ_B3046, cbi:CLJ_B0088, cbo:CBO1478, cbo:CBO0145, cbi:CLJ_B3048, yin:CH53_2710, cbo:CBO3235, cbi:CLJ_B3660, cbi:CLJ_B0303, cbo:CBO2947, cbi:CLJ_B3512, lgo:JCM16774_1162, cbi:CLJ_B3542, capn:CBG49_13380, ntr:B0W44_04475, cbi:CLJ_B1276, smag:AN936_04810, cbo:CBO3240, cbi:CLJ_B3514, cbi:CLJ_B2950, cby:CLM_2001, haxi:HAALTHF_04080n, cbi:CLJ_B0185, cbi:CLJ_B0170, hhm:BN341_18130, cbi:CLJ_B1209, cby:CLM_1929, cbi:CLJ_B0243, cbi:CLJ_B2784, loki:Lokiarch_40350, nma:NMA1129, cbi:CLJ_B2277, alw:FOB21_00670, pmk:MDS_4192, cbi:CLJ_B3509, tsu:Tresu_2513, cbi:CLJ_0029, abut:Ami103574_10045, rge:RGE_10000, pud:G9Q38_00435, aoe:Clos_0452, cbo:CBO2433, cbi:CLJ_B1986, cbi:CLJ_B1210, cby:CLM_0179, cbi:CLJ_B3140, cbi:CLJ_B3811, cbi:CLJ_B3453, cbi:CLJ_B2036, mgy:MGMSRv2__3271, cbi:CLJ_B2037, cbi:CLJ_B0817, luo:HHL09_10745, cbo:CBO3238

Subsystem: Pyrimidine metabolism